Shewanella_frigidimarina_NCIMB_400_SEED_model (yw595/SEED): Serine Biosynthesis
Organism: Shewanella frigidimarina NCIMB 400
3 reactions and 6 genes.

- NAD + 3-Phosphoglycerate <=> NADH + H+ + 3-Phosphonooxypyruvate in the cytosol. 3-Phospho-D-glycerate:NAD+ 2-oxidoreductase (EC 1.1.1.95), encoded by (peg.2724) or (peg.2950) or (peg.3191) or (peg.533).
- 2-Oxoglutarate + phosphoserine <=> L-Glutamate + 3-Phosphonooxypyruvate in the cytosol. 3-Phosphoserine:2-oxoglutarate aminotransferase (EC 2.6.1.52), encoded by peg.2061.
- H2O + phosphoserine => Phosphate + L-Serine + H+ in the cytosol. L-O-Phosphoserine phosphohydrolase (EC 3.1.3.3), encoded by peg.959.

Genes: peg.2724, peg.2950, peg.3191, peg.533, peg.2061, peg.959